AGORA 1.03 Silanimonas lenta DSM 16282: Others
Organism: Silanimonas lenta DSM 16282
3 reactions and 4 genes.

- Oxalureate + hydrogenphosphate → Carbamoyl phosphate + Oxamate in the cytosol. oxamate transcarbamoylase (EC 2.1.3.5), encoded by g.207277.CDS.566.
- Nicotinamide adenine dinucleotide phosphate + Protein dithiol ⇌ proton + Nicotinamide adenine dinucleotide phosphate - reduced + Protein disulfide in the cytosol. NADPH protein-disulfide oxidoreductase, encoded by g.207277.CDS.2281 or g.207277.CDS.2271.
- Water + Peptide-L-methionine + Oxidized thioredoxin ⇌ Peptide-L-methionine (R)-S-oxide + Reduced thioredoxin in the cytosol. Peptide-methionine thioredoxin-disulfide S-oxidoreductase, encoded by g.207277.CDS.1729.